Organism: Saccharomyces cerevisiae
Category: Metabolic

Summary:
The biosynthesis of cardiolipin (CL) begins in the endoplasmic reticulum. Glycerone phosphate interacts with an NADPH resulting in the release of NADP and glycerol 3-phosphate. Glycerol 3-phosphate reacts with glycerol-3-phosphate O-acyltransferase resulting in the release of 1-acyl-sn-glycerol 3-phosphate (lysophosphatidic acid or LysoPA). The resulting compound reacts with an acyl-CoA via lysophosphatidate acyltransferase, resulting in the release of a phosphatidic acid (PA or 1,2-diacyl-sn-glycerol 3-phosphate). Phosphatidic acid is transported to the mitochondrial outer membrane. Once in, it gets transported into the mitochondrial inner membrane. The phosphatidic acid reacts with cytidine triphosphate through a phosphatidate cytidyltransferase resulting in the release of a CDP-diacylglycerol (CDP-DG). The resulting compound reacts with a glycerol 3-phosphate through a CDP-diacylglycerol-glycerol-3-phosphate 3-phosphatidyltransferase resulting in the release of cytidine monophosphate and phosphatidylglycerophosphate (PGP). PGP reacts with phosphatidylglycerophosphatase GEP4 resulting in the release of phosphatidylglycerol (PG). PG reacts with a CDP-DG through a cardiolipin synthase resulting in the release of CL and cytidine monophosphate. Cardiolipin remodelling begins with the removal of an acyl chain to form 1-monolysocardiolipin (1-MLCL) via the lipase Cld1p. This is followed by the enzyme Taz1p transferring an acyl chain from a phospholipid (e.g. phosphatidylcholine) to reform cardiolipin.

Steps:
1. Hydrogen Ion + Glycerone phosphate + NADPH => NADP + Glycerol 3-phosphate
2. (2E)-Hexadecenoyl-CoA + Glycerol 3-phosphate => Coenzyme A + 1-palmitoylglycerol 3-phosphate; catalyst: Glycerol-3-phosphate O-acyltransferase (GPT2, SCT1)
3. Palmityl-CoA + 1-palmitoylglycerol 3-phosphate => Coenzyme A + PA(14:0/14:0); catalyst: oleoyl-CoA: lysophosphatidate acyltransferase (LOA1, ALE1, TGL4, SLC1, TGL5)
4. Transport: PA(14:0/14:0) [Mitochondrial Outer Membrane] => PA(14:0/14:0) [Inner Membrane]; transporter: Ups1/Mdm35p heterodimer (UPS1, MDM35)
5. Transport: PA(14:0/14:0) [Endoplasmic Reticulum] => PA(14:0/14:0) [Mitochondrial Outer Membrane]; transporter: ERMES COMPLEX (MMM1, MDM12, MDM10, MDM34)
6. PA(14:0/14:0) + Cytidine triphosphate + Hydrogen Ion => CDP-DG(14:0/14:0) + Pyrophosphate; catalyst: Phosphatidate cytidylyltransferase (CDS1, TAM41); EC 2.7.7.41
7. CDP-DG(14:0/14:0) + Glycerol 3-phosphate => Cytidine monophosphate + Hydrogen Ion + PGP(14:0/14:0); catalyst: CDP-diacylglycerol--glycerol-3-phosphate 3-phosphatidyltransferase (PGS1); EC 2.7.8.5
8. Water + PGP(14:0/14:0) => PG(14:0/14:0) + Phosphate; catalyst: Phosphatidylglycerophosphatase GEP4, mitochondrial (GEP4); EC 3.1.3.27
9. PG(14:0/14:0) + CDP-DG(16:1(11Z)/20:0) => Cytidine monophosphate + CL(14:0/14:0/16:1(11Z)/20:0) + Hydrogen Ion; catalyst: Cardiolipin synthase (CMP-forming) (CRD1); EC 2.7.8.41
10. CL(14:0/14:0/16:1(11Z)/20:0) => CL(14:0/14:0/16:1(11Z)/20:0) (the change is not specified)
11. CL(14:0/14:0/16:1(11Z)/20:0) => 1-MLCL(0:0/16:0/16:0/16:0); catalyst: lipase Cldp1 (CENPK1137D_3078)
12. 1-MLCL(0:0/16:0/16:0/16:0) => 2-MLCL(16:0/16:0/16:0/0:0)
13. 2-MLCL(16:0/16:0/16:0/0:0) => 2-MLCL(16:0/16:0/16:0/0:0) (the change is not specified)
14. 2-MLCL(16:0/16:0/16:0/0:0) => CL(14:0/14:0/16:1(11Z)/20:0); catalyst: transacylase Taz1p (CENPK1137D_1833)

Proteins:
Glycerol-3-phosphate O-acyltransferase 2 (GPT2, P36148); Glycerol-3-phosphate O-acyltransferase 1 (SCT1, P32784); acyl-CoA:lyso-phospholipid acyltransferase (ALE1, Q08548); Probable 1-acyl-sn-glycerol-3-phosphate acyltransferase (SLC1, P33333); Lipase 4 (TGL4, P36165); Lysophosphatidic acid:oleoyl-CoA acyltransferase 1 (LOA1, Q06508); Lipase 5 (TGL5, Q12043); CDP-diacylglycerol--glycerol-3-phosphate 3-phosphatidyltransferase (PGS1, P25578); Phosphatidate cytidylyltransferase, mitochondrial (TAM41, P53230); Phosphatidylglycerophosphatase GEP4, mitochondrial (GEP4, P38812); Protein UPS1, mitochondrial (UPS1, Q05776); Mitochondrial distribution and morphology protein 34 (MDM34, P53083); Phosphatidate cytidylyltransferase (CDS1, P38221); Mitochondrial distribution and morphology protein 35 (MDM35, O60200); Maintenance of mitochondrial morphology protein 1 (MMM1, P41800); Mitochondrial distribution and morphology protein 10 (MDM10, P18409); Mitochondrial distribution and morphology protein 12 (MDM12, Q92328); Cardiolipin synthase (CMP-forming) (CRD1, Q07560); lipase Cldp1 (CENPK1137D_3078, N1P9W4); transacylase Taz1p (CENPK1137D_1833, N1NWI7)

Metabolites:
(2E)-Hexadecenoyl-CoA; 1-MLCL(0:0/16:0/16:0/16:0); 1-palmitoylglycerol 3-phosphate; 2-MLCL(16:0/16:0/16:0/0:0); CDP-DG(14:0/14:0); CDP-DG(16:1(11Z)/20:0); CL(14:0/14:0/16:1(11Z)/20:0); Coenzyme A; Cytidine monophosphate; Cytidine triphosphate; Glycerol 3-phosphate; Glycerone phosphate; Hydrogen Ion; NADP; NADPH; PA(14:0/14:0); PG(14:0/14:0); PGP(14:0/14:0); Palmityl-CoA; Phosphate; Pyrophosphate; Water

Pathway: Cardiolipin Biosynthesis CL(14:0/14:0/16:1(11Z)/20:0) (SMP0007319, PW008177)